AGORA2 Bacillus cereus MSX A12: Fatty acid biosynthesis
Organism: Bacillus cereus MSX A12
3 reactions and 2 genes.

1. 3-Hydroxy-OPC4-CoA :NAD+ Oxidoreductase
   3-Hydroxy-OPC4-CoA + Nicotinamide adenine dinucleotide <-> 3-Oxo-OPC4-CoA + proton + Nicotinamide adenine dinucleotide - reduced  (cytosol)
   Genes: WP_000486345.1 or II7_RS24045

2. 3-Hydroxy-OPC6-CoA:NAD+ Oxidoreductase
   3-Hydroxy-OPC6-CoA + Nicotinamide adenine dinucleotide <-> 3-Oxo-OPC6-CoA + proton + Nicotinamide adenine dinucleotide - reduced  (cytosol)
   Genes: II7_RS24045 or WP_000486345.1

3. 3-Hydroxy-OPC8-CoA:NAD+ Oxidoreductase
   3-Hydroxy-OPC8-CoA + Nicotinamide adenine dinucleotide <-> 3-Oxo-OPC8-CoA + proton + Nicotinamide adenine dinucleotide - reduced  (cytosol)
   Genes: WP_000486345.1 or II7_RS24045

Genes: WP_000486345.1, II7_RS24045